Glycine, serine and threonine metabolism in Streptomyces albus
Subsystem of KBase model GCF_000827005.1, a genome-scale metabolic model of Streptomyces albus. It holds 26 reactions and 48 genes.
The model file names no subsystems; reactions are grouped by the subsystem or pathway that their identifiers have in BiGG, VMH, KEGG or MetaCyc, so a group may be only a fragment of its pathway.

reaction | equation | compartment | EC | gene rule | PMID
ATP:L-aspartate 4-phosphotransferase | ATP + L-Aspartate <=> ADP + 4-Phospho-L-aspartate | cytosol | 2.7.2.4 | SLNWT_RS14455 | -
L-Aspartate-4-semialdehyde:NADP+ oxidoreductase (phosphorylating) | NADPH + H+ + 4-Phospho-L-aspartate => NADP + Phosphate + L-Aspartate4-semialdehyde | cytosol | 1.2.1.11 | SLNWT_RS14450 and SLNWT_RS24055 | -
L-Homoserine:NAD+ oxidoreductase | NAD + L-Homoserine <=> NADH + H+ + L-Aspartate4-semialdehyde | cytosol | 1.1.1.3 | SLNWT_RS09050 | -
L-Homoserine:NADP+ oxidoreductase | NADP + L-Homoserine <=> NADPH + H+ + L-Aspartate4-semialdehyde | cytosol | 1.1.1.3 | SLNWT_RS09050 | -
ATP:(R)-glycerate 3-phosphotransferase | ATP + Glycerate <=> ADP + H+ + 3-Phosphoglycerate | cytosol | 2.7.1.31 | SLNWT_RS18670 or SLNWT_RS02160 | -
3-Phospho-D-glycerate:NAD+ 2-oxidoreductase | NAD + 3-Phosphoglycerate <=> NADH + H+ + 3-Phosphonooxypyruvate | cytosol | 1.1.1.95 | SLNWT_RS11085 and SLNWT_RS02500 and SLNWT_RS08010 and SLNWT_RS08040 and SLNWT_RS25975 and SLNWT_RS05535 and SLNWT_RS04545 and SLNWT_RS09890 | -
3-Phosphoserine:2-oxoglutarate aminotransferase | 2-Oxoglutarate + phosphoserine <=> L-Glutamate + 3-Phosphonooxypyruvate | cytosol | 2.6.1.52 | SLNWT_RS19700 | -
Sarcosine:oxygen oxidoreductase (demethylating) | H2O + O2 + Sarcosine => H2O2 + Glycine + Formaldehyde | cytosol | 1.5.3.1 | SLNWT_RS06835 and SLNWT_RS06845 | -
5,10-Methylenetetrahydrofolate:glycine hydroxymethyltransferase | H2O + Glycine + 5-10-Methylenetetrahydrofolate <=> L-Serine + Tetrahydrofolate | cytosol | 2.1.2.1 | SLNWT_RS08990 and SLNWT_RS32505 and SLNWT_RS08320 and SLNWT_RS06830 | -
L-serine ammonia-lyase | L-Serine => NH3 + Pyruvate | cytosol | 4.2.1.13, 4.3.1.17, 4.3.1.19 | SLNWT_RS08325 | -
L-serine hydro-lyase [adding 1-C-(indol-3-yl)glycerol 3-phosphate; L-tryptophan and glyceraldehyde-3-phosphate-forming] | L-Serine + Indoleglycerol phosphate => H2O + L-Tryptophan + Glyceraldehyde3-phosphate | cytosol | 4.2.1.20 | SLNWT_RS27005 and SLNWT_RS27000 | -
S-aminomethyldihydrolipoylprotein:(6S)-tetrahydrofolate aminomethyltransferase (ammonia-forming) | Tetrahydrofolate + S-Aminomethyldihydrolipoylprotein => NH3 + 5-10-Methylenetetrahydrofolate + Dihydrolipolprotein | cytosol | 2.1.2.10 | SLNWT_RS08310 and SLNWT_RS08315 | -
dihydrolipoylprotein:NAD+ oxidoreductase | NAD + Dihydrolipolprotein <=> NADH + H+ + Lipoylprotein | cytosol | 1.8.1.4 | (SLNWT_RS22310 and SLNWT_RS23760) or (SLNWT_RS30295 and SLNWT_RS08315) or SLNWT_RS08315 | -
glycine:lipoylprotein oxidoreductase (decarboxylating and acceptor-aminomethylating) | Glycine + H+ + Lipoylprotein => CO2 + S-Aminomethyldihydrolipoylprotein | cytosol | 1.4.4.2 | SLNWT_RS30295 | -
glycine:oxygen oxidoreductase (deaminating) | H2O + O2 + Glycine => NH3 + H2O2 + Glyoxalate | cytosol | 1.4.3.19, 1.4.3.2, 1.4.3.3 | SLNWT_RS26595 | -
L-threonine acetaldehyde-lyase (glycine-forming) | L-Threonine <=> Glycine + Acetaldehyde | cytosol | 4.1.2.5 | SLNWT_RS01730 | -
Acetyl-CoA:glycine C-acetyltransferase | Acetyl-CoA + Glycine <=> CoA + L-2-Amino-acetoacetate | cytosol | 2.3.1.29 | SLNWT_RS31560 | -
L-Threonine:NAD+ oxidoreductase | NAD + L-Threonine <=> NADH + H+ + L-2-Amino-acetoacetate | cytosol | 1.1.1.103 | SLNWT_RS31555 | -
ATP:L-homoserine O-phosphotransferase | ATP + L-Homoserine <=> ADP + H+ + O-Phospho-L-homoserine | cytosol | 2.7.1.39 | SLNWT_RS09040 | -
O-phospho-L-homoserine phosphate-lyase (adding water;L-threonine-forming) | H2O + O-Phospho-L-homoserine => Phosphate + L-Threonine | cytosol | 4.2.3.1, 4.2.99.2 | SLNWT_RS10425 and SLNWT_RS19400 and SLNWT_RS09045 | -
L-threonine ammonia-lyase (2-oxobutanoate-forming) | L-Threonine => NH3 + 2-Oxobutyrate | cytosol | 4.3.1.19 | SLNWT_RS22510 | -
O-phospho-L-serine phosphohydrolase | H2O + phosphoserine => Phosphate + L-Serine | cytosol | 3.1.3.3 | SLNWT_RS19195 or (SLNWT_RS21540 and SLNWT_RS13110 and SLNWT_RS13945 and SLNWT_RS27970) | -
L-cystathionine cysteine-lyase (deaminating; 2-oxobutanoate-forming) | H2O + Cystathionine => NH3 + L-Cysteine + 2-Oxobutyrate | cytosol | 4.4.1.1 | SLNWT_RS22490 and SLNWT_RS17080 | -
choline dehydrogenase | NAD + Choline <=> NADH + H+ + Betaine aldehyde | cytosol | 1.1.1.1 | SLNWT_RS32360 | -
p-cumic alcohol:NAD+ oxidoreductase | H2O + NAD + Betaine aldehyde => NADH + 2 H+ + BET | cytosol | 1.2.1.8 | SLNWT_RS09500 and SLNWT_RS14200 | -
p-Cumic alcohol:NADP+ oxidoreductase | H2O + NADP + Betaine aldehyde => NADPH + 2 H+ + BET | cytosol | 1.2.1.8 | SLNWT_RS09500 and SLNWT_RS14200 | -

Genes: SLNWT_RS09500, SLNWT_RS14200, SLNWT_RS08325, SLNWT_RS22310, SLNWT_RS23760, SLNWT_RS30295, SLNWT_RS08315, SLNWT_RS14455, SLNWT_RS18670, SLNWT_RS02160, SLNWT_RS08990, SLNWT_RS32505, SLNWT_RS08320, SLNWT_RS06830, SLNWT_RS26595, SLNWT_RS06835, SLNWT_RS06845, SLNWT_RS09050, SLNWT_RS14450, SLNWT_RS24055, SLNWT_RS22510, SLNWT_RS09040, SLNWT_RS19195, SLNWT_RS21540, SLNWT_RS13110, SLNWT_RS13945, SLNWT_RS27970, SLNWT_RS10425, SLNWT_RS19400, SLNWT_RS09045, SLNWT_RS11085, SLNWT_RS02500, SLNWT_RS08010, SLNWT_RS08040, SLNWT_RS25975, SLNWT_RS05535, SLNWT_RS04545, SLNWT_RS09890, SLNWT_RS08310, SLNWT_RS31555, SLNWT_RS22490, SLNWT_RS17080, SLNWT_RS01730, SLNWT_RS32360, SLNWT_RS27005, SLNWT_RS27000, SLNWT_RS31560, SLNWT_RS19700